Pentose phosphate pathway - Clostridium botulinum A3 Loch Maree
KEGG pathway cbl00030
Organism: Clostridium botulinum A3 Loch Maree (Prokaryotes > Bacteria > Clostridia > Clostridium)
Projected from a reference pathway through KEGG orthologs, so not all of it need apply to this organism.
Class: Metabolism > Carbohydrate metabolism

The pentose phosphate pathway is a process of glucose turnover that produces NADPH as reducing equivalents and pentoses as essential parts of nucleotides. There are two different phases in the pathway. One is irreversible oxidative phase in which glucose-6P is converted to ribulose-5P by oxidative decarboxylation, and NADPH is generated. The other is reversible non-oxidative phase in which phosphorylated sugars are interconverted to generate xylulose-5P, ribulose-5P, and ribose-5P. Phosphoribosyl pyrophosphate (PRPP) formed from ribose-5P is an activated compound used in the biosynthesis of histidine and purine/pyrimidine nucleotides. This pathway map also shows the Entner-Doudoroff pathway where 6-P-gluconate is dehydrated and then cleaved into pyruvate and glyceraldehyde-3P.

Pentose phosphate pathway, non-oxidative phase, fructose-6P => ribose-5P (module M00007, complete in this genome):
(1) D-Fructose 6-phosphate + D-Glyceraldehyde 3-phosphate <=> D-Erythrose 4-phosphate + D-Xylulose 5-phosphate (R01067, EC 2.2.1.1). Catalysed by transketolase: CLK_2826, CLK_2827.
(2) D-Erythrose 4-phosphate + D-Fructose 6-phosphate <=> Sedoheptulose 7-phosphate + D-Glyceraldehyde 3-phosphate. Sedoheptulose 7-phosphate + D-Glyceraldehyde 3-phosphate <=> D-Erythrose 4-phosphate + D-Fructose 6-phosphate (R08575, EC 2.2.1.2). Catalysed by transaldolase: CLK_0735, CLK_1611.
(3) Sedoheptulose 7-phosphate + D-Glyceraldehyde 3-phosphate <=> D-Ribose 5-phosphate + D-Xylulose 5-phosphate (R01641, EC 2.2.1.1). Catalysed by transketolase: CLK_2826, CLK_2827.
(4) D-Xylulose 5-phosphate <=> D-Ribulose 5-phosphate. D-Ribulose 5-phosphate <=> D-Xylulose 5-phosphate (R01529, EC 5.1.3.1). Catalysed by ribulose-phosphate 3-epimerase: rpe (CLK_1884).
(5) D-Ribulose 5-phosphate <=> D-Ribose 5-phosphate. D-Ribose 5-phosphate <=> D-Ribulose 5-phosphate (R01056, EC 5.3.1.6). Catalysed by ribose 5-phosphate isomerase B: rpiB (CLK_3319).

Pentose phosphate pathway (Pentose phosphate cycle) (module M00004, partly present):
(1) beta-D-Glucose 6-phosphate => D-Glucono-1,5-lactone 6-phosphate. Reaction R02736 or R10907. No gene is listed for this step.
(2) D-Glucono-1,5-lactone 6-phosphate => 6-Phospho-D-gluconate. Reaction R02035. No gene is listed for this step.
(3) 6-Phospho-D-gluconate => D-Ribulose 5-phosphate. Reaction R01528 or R10221. No gene is listed for this step.
(4) D-Ribulose 5-phosphate <=> D-Xylulose 5-phosphate. Reaction R01529 (rpe), as in step 4 of module M00007.
(5) From the product of step 3: D-Ribulose 5-phosphate <=> D-Ribose 5-phosphate. Reaction R01056 (rpiB), as in step 5 of module M00007.
(6) D-Ribose 5-phosphate + D-Xylulose 5-phosphate <=> Sedoheptulose 7-phosphate + D-Glyceraldehyde 3-phosphate. Reaction R01641 (CLK_2826, CLK_2827), as in step 3 of module M00007.
(7) Sedoheptulose 7-phosphate + D-Glyceraldehyde 3-phosphate <=> D-Erythrose 4-phosphate + D-Fructose 6-phosphate. Reaction R08575 (CLK_0735, CLK_1611), as in step 2 of module M00007.
(8) D-Erythrose 4-phosphate + D-Xylulose 5-phosphate <=> D-Fructose 6-phosphate + D-Glyceraldehyde 3-phosphate. Reaction R01067 (CLK_2826, CLK_2827), as in step 1 of module M00007.
(9) D-Fructose 6-phosphate <=> alpha-D-Glucose 6-phosphate. alpha-D-Glucose 6-phosphate <=> D-Fructose 6-phosphate (R13199, EC 5.3.1.9). Catalysed by glucose-6-phosphate isomerase: pgi (CLK_2695).
(10) alpha-D-Glucose 6-phosphate <=> beta-D-Glucose 6-phosphate (R02739, EC 5.3.1.9). Catalysed by glucose-6-phosphate isomerase: pgi.

Formaldehyde assimilation, ribulose monophosphate pathway (module M00345, partly present):
(1) D-Ribulose 5-phosphate + Formaldehyde <=> D-arabino-Hex-3-ulose 6-phosphate. Reaction R05338. No gene is listed for this step.
(2) D-arabino-Hex-3-ulose 6-phosphate <=> D-Fructose 6-phosphate. Reaction R05339. No gene is listed for this step.
(3) D-Fructose 6-phosphate => D-Fructose 1,6-bisphosphate. ATP + D-Fructose 6-phosphate <=> ADP + D-Fructose 1,6-bisphosphate (R00756, EC 2.7.1.11). Catalysed by 6-phosphofructokinase 1: pfkA (CLK_2805).
(4) D-Fructose 1,6-bisphosphate <=> D-Glyceraldehyde 3-phosphate. D-Fructose 1,6-bisphosphate <=> Glycerone phosphate + D-Glyceraldehyde 3-phosphate (R01068, EC 4.1.2.13). Catalysed by fructose-bisphosphate aldolase, class II: fba (CLK_3372).

Further reactions:
- 2-Dehydro-3-deoxy-6-phospho-D-gluconate <=> D-Glyceraldehyde 3-phosphate + Pyruvate (R05605, EC 4.1.2.14). Catalysed by 2-dehydro-3-deoxyphosphogluconate aldolase / (4S)-4-hydroxy-2-oxoglutarate aldolase: eda (CLK_3485).
- D-Ribose 5-phosphate <=> 5-Phospho-alpha-D-ribose 1-diphosphate. ATP + D-Ribose 5-phosphate <=> AMP + 5-Phospho-alpha-D-ribose 1-diphosphate (R01049, EC 2.7.6.1). Catalysed by ribose-phosphate pyrophosphokinase: prsA (CLK_3013).
- D-Glyceraldehyde => D-Glycerate. D-Glyceraldehyde + H2O + Oxidized ferredoxin <=> D-Glycerate + H+ + Reduced ferredoxin (R08571, EC 1.2.7.5). Catalysed by aldehyde:ferredoxin oxidoreductase: aor (CLK_1393).
- 2-Dehydro-3-deoxy-D-gluconate => 2-Dehydro-3-deoxy-6-phospho-D-gluconate. ATP + 2-Dehydro-3-deoxy-D-gluconate <=> ADP + 2-Dehydro-3-deoxy-6-phospho-D-gluconate (R01541, EC 2.7.1.45). Catalysed by 2-dehydro-3-deoxygluconokinase: CLK_3486.
- D-Glyceraldehyde 3-phosphate => 3-Phospho-D-glycerate. D-Glyceraldehyde 3-phosphate + NADP+ + H2O <=> 3-Phospho-D-glycerate + NADPH + H+ (R01058, EC 1.2.1.9). Catalysed by glyceraldehyde-3-phosphate dehydrogenase (NADP+): gapN (CLK_0693).
- D-Fructose 1,6-bisphosphate => D-Fructose 6-phosphate. D-Fructose 1,6-bisphosphate + H2O <=> D-Fructose 6-phosphate + Orthophosphate (R00762, EC 3.1.3.11). Catalysed by fructose-1,6-bisphosphatase II: glpX (CLK_2002); fructose-1,6-bisphosphatase III: CLK_3727.
- alpha-D-Glucose 6-phosphate <=> beta-D-Fructose 6-phosphate (R02740, EC 5.3.1.9). Catalysed by glucose-6-phosphate isomerase: pgi.
- D-Ribose <=> D-Ribose 5-phosphate. ATP + D-Ribose <=> ADP + D-Ribose 5-phosphate (R01051, EC 2.7.1.15). Catalysed by ribokinase: rbsK (CLK_1040).
- alpha-D-Ribose 1-phosphate <=> D-Ribose 5-phosphate (R01057, EC 5.4.2.2). Catalysed by phosphoglucomutase: CLK_2509, CLK_3103.
- 2-Deoxy-D-ribose 5-phosphate <=> D-Glyceraldehyde 3-phosphate. 2-Deoxy-D-ribose 5-phosphate <=> D-Glyceraldehyde 3-phosphate + Acetaldehyde (R01066, EC 4.1.2.4). Catalysed by deoxyribose-phosphate aldolase: deoC (CLK_1039).
- Deoxyribose <=> 2-Deoxy-D-ribose 5-phosphate. 2-Deoxy-D-ribose 5-phosphate + ADP <=> Deoxyribose + ATP (R02750, EC 2.7.1.15, 2.7.1.229). Catalysed by ribokinase: rbsK.

Compounds on the reference map, across all species:
Pyruvate; D-Glucose; D-Ribose 5-phosphate; D-Glyceraldehyde 3-phosphate; 5-Phospho-alpha-D-ribose 1-diphosphate; D-Ribose; 3-Phospho-D-glycerate; D-Glucono-1,5-lactone; D-Ribulose 5-phosphate; 2-Dehydro-3-deoxy-D-gluconate; beta-D-Glucose; D-Xylulose 5-phosphate; D-Gluconic acid; D-Glycerate; D-Erythrose 4-phosphate; 6-Phospho-D-gluconate; D-Glyceraldehyde; alpha-D-Ribose 1-phosphate; 2-Phospho-D-glycerate; alpha-D-Glucose 6-phosphate; 2-Deoxy-D-ribose 1-phosphate; 2-Deoxy-D-ribose 5-phosphate; D-Ribose 1,5-bisphosphate; beta-D-Glucose 6-phosphate; 6-Phospho-2-dehydro-D-gluconate; D-Glucono-1,5-lactone 6-phosphate; Deoxyribose; 2-Amino-2-deoxy-D-gluconate; 2-Dehydro-3-deoxy-6-phospho-D-gluconate; beta-D-Fructose 6-phosphate; beta-D-Fructose 1,6-bisphosphate; Sedoheptulose 7-phosphate; D-arabino-Hex-3-ulose 6-phosphate; 2-Keto-D-gluconic acid; D-Glucosaminate-6-phosphate

Modules complete in this genome:
- PRPP biosynthesis, ribose-5P => PRPP (M00005)
- Pentose phosphate pathway, non-oxidative phase, fructose-6P => ribose-5P (M00007)
